One subsystem of AGORA2 Lysinibacillus sphaericus OT4b 31, a genome-scale metabolic model of Lysinibacillus sphaericus OT4b 31, version 2.01: 12 reactions and 22 genes.
Reactions are grouped by the subsystem they have in other AGORA2 strains.

reaction | equation | compartment | EC | gene rule | PMID
4-amino-5-hydroxymethyl-2-methylpyrimidine synthetase | 5-amino-1-(5-phospho-D-ribosyl)imidazole + H2O → 4-Amino-5-hydroxymethyl-2-methylpyrimidine + glycolaldehyde + 0.5 O2 + phosphate | cytoplasm | - | H131_RS03270 | -
hydroxymethylpyrimidine kinase (ATP) | 4-Amino-5-hydroxymethyl-2-methylpyrimidine + ATP → 4-Amino-2-methyl-5-phosphomethylpyrimidine + ADP + H+ | cytoplasm | 2.7.1.49 | H131_RS16100 or H131_RS19605 | -
phosphomethylpyrimidine kinase | 4-Amino-2-methyl-5-phosphomethylpyrimidine + ATP → 2-Methyl-4-amino-5-hydroxymethylpyrimidine diphosphate + ADP | cytoplasm | 2.7.4.7 | 1285586.5.3405_18.peg or 1285586.5.4123_18.peg or 1285586.5.948_18.peg | -
thiamine-phosphate diphosphorylase | 2-Methyl-4-amino-5-hydroxymethylpyrimidine diphosphate + 4-Methyl-5-(2-phosphoethyl)-thiazole + H+ → Diphosphate + Thiamin monophosphate | cytoplasm | 2.5.1.3 | H131_RS16105 | -
Thiamine-phosphate diphosphorylase | 2-Methyl-4-amino-5-hydroxymethylpyrimidine diphosphate + 4-Methyl-5-[2-(phosphonooxy)ethyl]-1,3-thiazole-2-carboxylate + 2 H+ ⇌ CO2 + Diphosphate + Thiamin monophosphate | cytoplasm | - | 1285586.5.3406_5.peg | -
4-amino-2-methyl-5-phosphomethylpyrimidine synthetase | 5-amino-1-(5-phospho-D-ribosyl)imidazole + H2O + NAD+ → 4-Amino-2-methyl-5-phosphomethylpyrimidine + 2 Formate + 3 H+ + NADH | cytoplasm | - | - | -
4-amino-2-methyl-5-phosphomethylpyrimidine synthetase | 5-amino-1-(5-phospho-D-ribosyl)imidazole + S-Adenosyl-L-methionine → 4-Amino-2-methyl-5-phosphomethylpyrimidine + carbon monoxide + 5-Deoxyadenosine + Formate + 2 H+ + L-methionine | cytoplasm | - | 1285586.5.663_16.peg | -
tRNA uracil 4-sulfurtransferase | Adenylyl-[ThiS protein] + S-sulfanylcysteine-[IscS protein] + NADPH ⇌ AMP + HS-[IscS protein] + NADP+ + Thiocarboxy-[ThiS protein] | cytoplasm | - | 1285586.5.3408_21.peg | -
thiazole phosphate synthesis | ATP + L-cysteine + 1-deoxy-D-xylulose 5-phosphate + L-tyrosine → 4-Hydroxy-benzyl alcohol + 4-Methyl-5-(2-phosphoethyl)-thiazole + L-alanine + AMP + CO2 + H2O + H+ + Diphosphate | cytoplasm | - | unknown genes and (WP_036130385.1 or WP_010857455.1 or H131_RS06190 or WP_051112211.1 or H131_RS16120 or H131_RS14825 or H131_RS16660) and unknown genes | -
Thiamin Pyrophosphokinase (Ec 2.7.6.2) | ATP + Thiamin → AMP + H+ + Thiamine diphosphate | cytoplasm | 2.7.6.2 | H131_RS07005 | -
thiaminase | H2O + Thiamin → 4-Amino-5-hydroxymethyl-2-methylpyrimidine + 4-Methyl-5-(2-hydroxyethyl)-thiazole + H+ | cytoplasm | 3.5.99.2 | WP_010857292.1 or H131_RS01605 | -
hydroxyethylthiazole kinase | 4-Methyl-5-(2-hydroxyethyl)-thiazole + ATP → 4-Methyl-5-(2-phosphoethyl)-thiazole + ADP + H+ | cytoplasm | 2.7.1.50 | H131_RS16095 or WP_010860200.1 | -

Genes: H131_RS03270, 1285586.5.663_16.peg, H131_RS16095, WP_010860200.1, H131_RS16100, H131_RS19605, 1285586.5.3405_18.peg, 1285586.5.4123_18.peg, 1285586.5.948_18.peg, 1285586.5.3408_21.peg, WP_036130385.1, WP_010857455.1, H131_RS06190, WP_051112211.1, H131_RS16120, H131_RS14825, H131_RS16660, H131_RS07005, WP_010857292.1, H131_RS01605, H131_RS16105, 1285586.5.3406_5.peg

Subsystem: Thiamine metabolism